metacyc_16_0_correct_with_REVERSE (sthiele/pyasp): flavin biosynthesis II (archaea)
Organism: an organism or community that the file does not name
10 reactions.
The model file names no subsystems; reactions are grouped by the subsystem or pathway that their identifiers have in BiGG, VMH, KEGG or MetaCyc, so a group may be only a fragment of its pathway.

1. 3,4-Dihydroxy-2-butanone 4-phosphate synthase (DIOHBUTANONEPSYN-RXN)
   D-ribulose-5-phosphate: C5H9O8P -> H+: H + formate: CHO2 + 1-deoxy-L-glycero-tetrulose 4-phosphate: C4H7O6P  (CCO-CYTOSOL)

2. 6,7-Dimethyl-8-(1-D-ribityl)lumazine:6,7-dimethyl-8-(1-D-ribityl) (LUMAZINESYN-RXN)
   5-amino-6-(D-ribitylamino)uracil: C9H16N4O6 + 1-deoxy-L-glycero-tetrulose 4-phosphate: C4H7O6P -> H+: H + 6,7-dimethyl-8-(1-D-ribityl)lumazine: C13H17N4O6 + phosphate: HO4P + 2 H2O: H2O  (CCO-CYTOSOL)

3. 6,7-Dimethyl-8-(1-D-ribityl)lumazine:6,7-dimethyl-8-(1-D-ribityl) (RIBOFLAVIN-SYN-RXN)
   H+: H + 2 6,7-dimethyl-8-(1-D-ribityl)lumazine: C13H17N4O6 -> 5-amino-6-(D-ribitylamino)uracil: C9H16N4O6 + riboflavin: C17H19N4O6  (CCO-CYTOSOL)

4. CTP:riboflavin 5'-phosphotransferase (RXN-9296)
   riboflavin: C17H19N4O6 + CTP: C9H12N3O14P3 -> H+: H + FMN: C17H18N4O9P + CDP: C9H12N3O11P2  (CCO-CYTOSOL)

5. ATP:FMN adenylyltransferase (FADSYN-RXN)
   FMN: C17H18N4O9P + ATP: C10H12N5O13P3 + 2 H+: H -> FAD: C27H31N9O15P2 + diphosphate: HO7P2  (CCO-CYTOSOL)

6. 2,5-diamino-6-ribosylamino-4(3H)-pyrimidinone 5'-phosphate reductase (RXN-10057)
   2,5-diamino-6-(5-phospho-D-ribosylamino)pyrimidin-4(3H)-one: C9H14N5O8P + NAD(P)H: + H+: H -> 2,5-diamino-6-(5-phospho-D-ribitylamino)pyrimidin-4(3H)-one: C9H16N5O8P + NAD(P)+:  (CCO-CYTOSOL)

7. 2,5-diamino-6-ribitylamino-4(3H)-pyrimidinone 5'-phosphate deaminase (RXN-10058)
   2,5-diamino-6-(5-phospho-D-ribitylamino)pyrimidin-4(3H)-one: C9H16N5O8P + H2O: H2O -> 5-amino-6-(5-phospho-D-ribitylamino)uracil: C9H15N4O9P + ammonia: H3N  (CCO-CYTOSOL)

8. pyrimidine phosphatase (RIBOPHOSPHAT-RXN)
   5-amino-6-(5-phospho-D-ribitylamino)uracil: C9H15N4O9P + H2O: H2O -> 5-amino-6-(D-ribitylamino)uracil: C9H16N4O6 + phosphate: HO4P  (CCO-CYTOSOL)

9. 2-amino-5-formylamino-6-(5-phospho-D-ribosylamino)pyrimidin-4(3H)-one amidohydrolase (RXN-10056)
   2-amino-5-formylamino-6-(5-phospho-D-ribosylamino)pyrimidin-4(3H)-one: C10H14N5O9P + H2O: H2O -> H+: H + 2,5-diamino-6-(5-phospho-D-ribosylamino)pyrimidin-4(3H)-one: C9H14N5O8P + formate: CHO2  (CCO-CYTOSOL)

10. GTP 8,9-hydrolase (phosphate-forming) (RXN-10055)
   GTP: C10H12N5O14P3 + 3 H2O: H2O -> 2 H+: H + 2-amino-5-formylamino-6-(5-phospho-D-ribosylamino)pyrimidin-4(3H)-one: C10H14N5O9P + 2 phosphate: HO4P  (CCO-CYTOSOL)